Peptidoglycan biosynthesis in Escherichia coli K-12
Subsystem of Escherichia_coli_K12_SEED_model (yw595/SEED), a genome-scale metabolic model of Escherichia coli K-12. It holds 3 reactions and 2 genes.
The model file names no subsystems; reactions are grouped by the subsystem or pathway that their identifiers have in BiGG, VMH, KEGG or MetaCyc, so a group may be only a fragment of its pathway.

1. Undecaprenyl-diphosphate phosphohydrolase (rxn03901), EC 3.6.1.27
   H2O + Bactoprenyl diphosphate → Phosphate + H+ + Undecaprenylphosphate  (cytosol)
   Genes: unknown gene

2. UDPMurAc(oyl-L-Ala-D-gamma-Glu-L-Lys-D-Ala-D-Ala):undecaprenyl- (rxn03904), EC 2.7.8.13
   Undecaprenylphosphate + UDP-N-acetylmuramoyl-L-alanyl-D-glutamyl-6-carboxy-L-lysyl-D-alanyl- D-alanine → UMP + Undecaprenyl-diphospho-N-acetylmuramoyl-L-alanyl-D-glutamyl-meso-2-6-diaminopimeloyl-D-alanyl-D-alanine  (cytosol)
   Genes: peg.88

3. UDP-N-acetylglucosamine-N-acetylmuramyl-(pentapeptide)pyrophosphoryl-undecaprenol N-acetylglucosamine transferase (rxn03408), EC 2.4.1.227
   UDP-N-acetylglucosamine + Undecaprenyl-diphospho-N-acetylmuramoyl-L-alanyl-D-glutamyl-meso-2-6-diaminopimeloyl-D-alanyl-D-alanine → UDP + Undecaprenyl-diphospho-N-acetylmuramoyl--N-acetylglucosamine-L-ala-D-glu-meso-2-6-diaminopimeloyl-D-ala-D-ala  (cytosol)
   Genes: peg.91